Purine metabolism - Wolbachia endosymbiont of Ostrinia scapulalis
KEGG pathway wek00230
Organism: Wolbachia endosymbiont of Ostrinia scapulalis (Prokaryotes > Bacteria > Alphaproteobacteria > Wolbachia)
Genes are placed on KEGG's reference pathway by orthology. The organism may not use every step.
Class: Metabolism > Nucleotide metabolism

De novo purine biosynthesis, PRPP + glutamine => IMP (module M00048, complete in this genome)
1) 5-Phospho-alpha-D-ribose 1-diphosphate + L-Glutamine => 5-Phosphoribosylamine. 5-Phosphoribosylamine + Diphosphate + L-Glutamate <=> L-Glutamine + 5-Phospho-alpha-D-ribose 1-diphosphate + H2O (R01072, EC 2.4.2.14). Catalysed by amidophosphoribosyltransferase: M1L26_000086.
2) 5-Phosphoribosylamine => 5'-Phosphoribosylglycinamide. ATP + 5-Phosphoribosylamine + Glycine <=> ADP + Orthophosphate + 5'-Phosphoribosylglycinamide (R04144, EC 6.3.4.13). Catalysed by phosphoribosylamine---glycine ligase: purD (M1L26_001004).
3) 5'-Phosphoribosylglycinamide => 5'-Phosphoribosyl-N-formylglycinamide. 10-Formyltetrahydrofolate + 5'-Phosphoribosylglycinamide <=> Tetrahydrofolate + 5'-Phosphoribosyl-N-formylglycinamide (R04325, EC 2.1.2.2). Catalysed by phosphoribosylglycinamide formyltransferase 1: M1L26_001138.
4) 5'-Phosphoribosyl-N-formylglycinamide => 2-(Formamido)-N1-(5'-phosphoribosyl)acetamidine. ATP + 5'-Phosphoribosyl-N-formylglycinamide + L-Glutamine + H2O <=> ADP + Orthophosphate + 2-(Formamido)-N1-(5'-phosphoribosyl)acetamidine + L-Glutamate (R04463, EC 6.3.5.3). Catalysed by phosphoribosylformylglycinamidine synthase subunit PurQ / glutaminase: M1L26_000144; phosphoribosylformylglycinamidine synthase subunit PurSL: M1L26_000581.
5) 2-(Formamido)-N1-(5'-phosphoribosyl)acetamidine => Aminoimidazole ribotide. ATP + 2-(Formamido)-N1-(5'-phosphoribosyl)acetamidine <=> ADP + Orthophosphate + Aminoimidazole ribotide (R04208, EC 6.3.3.1). Catalysed by phosphoribosylformylglycinamidine cyclo-ligase: purM (M1L26_000139).
6) Aminoimidazole ribotide => 5-Carboxyamino-1-(5-phospho-D-ribosyl)imidazole. ATP + Aminoimidazole ribotide + HCO3- <=> ADP + Orthophosphate + 5-Carboxyamino-1-(5-phospho-D-ribosyl)imidazole (R07404, EC 6.3.4.18). Catalysed by 5-(carboxyamino)imidazole ribonucleotide synthase: M1L26_001061.
7) 5-Carboxyamino-1-(5-phospho-D-ribosyl)imidazole <=> 1-(5-Phospho-D-ribosyl)-5-amino-4-imidazolecarboxylate (R07405, EC 5.4.99.18). Catalysed by 5-(carboxyamino)imidazole ribonucleotide mutase: purE (M1L26_000235).
8) 1-(5-Phospho-D-ribosyl)-5-amino-4-imidazolecarboxylate <=> 1-(5'-Phosphoribosyl)-5-amino-4-(N-succinocarboxamide)-imidazole. ATP + 1-(5-Phospho-D-ribosyl)-5-amino-4-imidazolecarboxylate + L-Aspartate <=> ADP + Orthophosphate + 1-(5'-Phosphoribosyl)-5-amino-4-(N-succinocarboxamide)-imidazole (R04591, EC 6.3.2.6). Catalysed by phosphoribosylaminoimidazole-succinocarboxamide synthase: M1L26_000140.
9) 1-(5'-Phosphoribosyl)-5-amino-4-(N-succinocarboxamide)-imidazole <=> 1-(5'-Phosphoribosyl)-5-amino-4-imidazolecarboxamide. 1-(5'-Phosphoribosyl)-5-amino-4-(N-succinocarboxamide)-imidazole <=> Fumarate + 1-(5'-Phosphoribosyl)-5-amino-4-imidazolecarboxamide (R04559, EC 4.3.2.2). Catalysed by adenylosuccinate lyase: M1L26_000895.
10) 1-(5'-Phosphoribosyl)-5-amino-4-imidazolecarboxamide => 1-(5'-Phosphoribosyl)-5-formamido-4-imidazolecarboxamide. 10-Formyltetrahydrofolate + 1-(5'-Phosphoribosyl)-5-amino-4-imidazolecarboxamide <=> Tetrahydrofolate + 1-(5'-Phosphoribosyl)-5-formamido-4-imidazolecarboxamide (R04560, EC 2.1.2.3). Catalysed by phosphoribosylaminoimidazolecarboxamide formyltransferase / IMP cyclohydrolase: purH (M1L26_001184).
11) 1-(5'-Phosphoribosyl)-5-formamido-4-imidazolecarboxamide <=> IMP. IMP + H2O <=> 1-(5'-Phosphoribosyl)-5-formamido-4-imidazolecarboxamide (R01127, EC 3.5.4.10). Catalysed by phosphoribosylaminoimidazolecarboxamide formyltransferase / IMP cyclohydrolase: purH.

Guanine ribonucleotide biosynthesis, IMP => GDP,GTP (module M00050, complete in this genome)
1) IMP => Xanthosine 5'-phosphate. IMP + NAD+ + H2O <=> Xanthosine 5'-phosphate + NADH + H+ (R01130, EC 1.1.1.205). Catalysed by IMP dehydrogenase: guaB (M1L26_000994).
2) Xanthosine 5'-phosphate => GMP. ATP + Xanthosine 5'-phosphate + Ammonia <=> AMP + Diphosphate + GMP (R01230, EC 6.3.5.2). Catalysed by GMP synthase (glutamine-hydrolysing): guaA (M1L26_001193). Alternatively: ATP + Xanthosine 5'-phosphate + L-Glutamine + H2O <=> AMP + Diphosphate + GMP + L-Glutamate (R01231, EC 6.3.5.2). Catalysed by GMP synthase (glutamine-hydrolysing): guaA.
3) GMP <=> GDP. ATP + GMP <=> ADP + GDP (R00332, EC 2.7.4.8). Catalysed by guanylate kinase: gmk (M1L26_000979).
4) GDP <=> GTP. ATP + GDP <=> ADP + GTP (R00330, EC 2.7.4.6). Catalysed by nucleoside-diphosphate kinase: ndk (M1L26_001090).

Adenine ribonucleotide biosynthesis, IMP => ADP,ATP (module M00049, complete in this genome)
1) IMP => N6-(1,2-Dicarboxyethyl)-AMP. GTP + IMP + L-Aspartate <=> GDP + Orthophosphate + N6-(1,2-Dicarboxyethyl)-AMP (R01135, EC 6.3.4.4). Catalysed by adenylosuccinate synthase: M1L26_000465.
2) N6-(1,2-Dicarboxyethyl)-AMP => AMP. N6-(1,2-Dicarboxyethyl)-AMP <=> Fumarate + AMP (R01083, EC 4.3.2.2). Catalysed by adenylosuccinate lyase: M1L26_000895.
3) AMP <=> ADP. ATP + AMP <=> 2 ADP (R00127, EC 2.7.4.3). Catalysed by adenylate kinase: M1L26_000365.
4) ADP <=> ATP. ATP + NDP <=> ADP + Nucleoside triphosphate (R00331, EC 2.7.4.6). Catalysed by nucleoside-diphosphate kinase: ndk.

Deoxyribonucleotide biosynthesis, ADP/GDP/CDP/UDP => dATP/dGTP/dCTP/dUTP (module M00053, complete in this genome)
1) ADP => dADP. dADP + Thioredoxin disulfide + H2O <=> Thioredoxin + ADP (R02017, EC 1.17.4.1). Catalysed by ribonucleoside-diphosphate reductase alpha chain: M1L26_000326; ribonucleoside-diphosphate reductase beta chain: M1L26_000476.
2) dADP <=> dATP. ATP + dADP <=> ADP + dATP (R01137, EC 2.7.4.6). Catalysed by nucleoside-diphosphate kinase: ndk.
3) New starting compound: GDP => dGDP. dGDP + Thioredoxin disulfide + H2O <=> GDP + Thioredoxin (R02019, EC 1.17.4.1). Catalysed by ribonucleoside-diphosphate reductase alpha chain: M1L26_000326; ribonucleoside-diphosphate reductase beta chain: M1L26_000476.
4) dGDP <=> dGTP. ATP + dGDP <=> ADP + dGTP (R01857, EC 2.7.4.6). Catalysed by nucleoside-diphosphate kinase: ndk.
5) New starting compound: CDP => dCDP. dCDP + Thioredoxin disulfide + H2O <=> Thioredoxin + CDP (R02024, EC 1.17.4.1). Catalysed by ribonucleoside-diphosphate reductase alpha chain: M1L26_000326; ribonucleoside-diphosphate reductase beta chain: M1L26_000476.
6) dCDP => dCTP. ATP + dCDP <=> ADP + dCTP (R02326, EC 2.7.4.6). Catalysed by nucleoside-diphosphate kinase: ndk.
7) New starting compound: UDP => dUDP. dUDP + Thioredoxin disulfide + H2O <=> Thioredoxin + UDP (R02018, EC 1.17.4.1). Catalysed by ribonucleoside-diphosphate reductase alpha chain: M1L26_000326; ribonucleoside-diphosphate reductase beta chain: M1L26_000476.
8) dUDP => dUTP. ATP + dUDP <=> ADP + dUTP (R02331, EC 2.7.4.6). Catalysed by nucleoside-diphosphate kinase: ndk.

Further reactions
  IMP => Inosine. IMP + H2O <=> Inosine + Orthophosphate (R01126, EC 3.1.3.5). Catalysed by 5'/3'-nucleotidase: surE (M1L26_001067).
  AMP => Adenosine. AMP + H2O <=> Adenosine + Orthophosphate (R00183, EC 3.1.3.5). Catalysed by 5'/3'-nucleotidase: surE.
  GMP => Guanosine. GMP + H2O <=> Guanosine + Orthophosphate (R01227, EC 3.1.3.5). Catalysed by 5'/3'-nucleotidase: surE.
  D-Ribose 5-phosphate => 5-Phospho-alpha-D-ribose 1-diphosphate. ATP + D-Ribose 5-phosphate <=> AMP + 5-Phospho-alpha-D-ribose 1-diphosphate (R01049, EC 2.7.6.1). Catalysed by ribose-phosphate pyrophosphokinase: M1L26_000588.
  dAMP <=> dADP. ATP + dAMP <=> ADP + dADP (R01547, EC 2.7.4.3). Catalysed by adenylate kinase: M1L26_000365.
  dAMP <=> Deoxyadenosine. dAMP + H2O <=> Deoxyadenosine + Orthophosphate (R02088, EC 3.1.3.5). Catalysed by 5'/3'-nucleotidase: surE.
  Xanthosine 5'-phosphate => Xanthosine. Xanthosine 5'-phosphate + H2O <=> Xanthosine + Orthophosphate (R02719, EC 3.1.3.5). Catalysed by 5'/3'-nucleotidase: surE.
  dGMP <=> Deoxyguanosine. dGMP + H2O <=> Deoxyguanosine + Orthophosphate (R01968, EC 3.1.3.5). Catalysed by 5'/3'-nucleotidase: surE.
  dGMP <=> dGDP. ATP + dGMP <=> ADP + dGDP (R02090, EC 2.7.4.8). Catalysed by guanylate kinase: gmk.
  N6-Succino-2-amino-2'-deoxyadenylate => dZMP. N6-Succino-2-amino-2'-deoxyadenylate <=> dZMP + Fumarate (R12851, EC 4.3.2.2). Catalysed by adenylosuccinate lyase: M1L26_000895.
  dZMP => dZDP. dZMP + ATP <=> dZDP + ADP (R12852, EC 2.7.4.8). Catalysed by guanylate kinase: gmk.
  dZDP => dZTP. dZDP + ATP <=> dZTP + ADP (R12853, EC 2.7.4.6). Catalysed by nucleoside-diphosphate kinase: ndk.
  dGTP => Deoxyguanosine. dGTP + H2O <=> Deoxyguanosine + Triphosphate (R01856, EC 3.1.5.1). Catalysed by dGTPase: M1L26_000016.
  IDP <=> ITP. ATP + IDP <=> ADP + ITP (R00722, EC 2.7.4.6). Catalysed by nucleoside-diphosphate kinase: ndk.
  dIDP <=> dITP. ATP + dIDP <=> ADP + dITP (R03530, EC 2.7.4.6). Catalysed by nucleoside-diphosphate kinase: ndk.
  3'-AMP => Adenosine. 3'-AMP + H2O <=> Adenosine + Orthophosphate (R01562, EC 3.1.3.6). Catalysed by 5'/3'-nucleotidase: surE.
  Guanosine 3'-phosphate => Guanosine. Guanosine 3'-phosphate + H2O <=> Guanosine + Orthophosphate (R02148, EC 3.1.3.6). Catalysed by 5'/3'-nucleotidase: surE.

Modules complete in this genome
  De novo purine biosynthesis, PRPP + glutamine => IMP (M00048)
  Adenine ribonucleotide biosynthesis, IMP => ADP,ATP (M00049)
  Guanine ribonucleotide biosynthesis, IMP => GDP,GTP (M00050)
  Deoxyribonucleotide biosynthesis, ADP/GDP/CDP/UDP => dATP/dGTP/dCTP/dUTP (M00053)
  PRPP biosynthesis, ribose-5P => PRPP (M00005)
